One subsystem of AGORA2 Sutterella wadsworthensis HGA0223, a genome-scale metabolic model of Sutterella wadsworthensis HGA0223, version 2.01: 16 reactions and 16 genes.

1. alcohol dehydrogenase (ethanol), EC 1.1.1.1, 1.1.1.71
   Ethanol + NAD+ ⇌ Acetaldehyde + H+ + NADH  (cytosol)
   Genes: HMPREF1476_RS06705 or HMPREF1476_RS06705

2. Aldehyde Dehydrogenase (Acetaldehyde, NAD), EC 1.2.1.3, 1.2.1.5
   Acetaldehyde + H2O + NAD+ → Acetate + 2 H+ + NADH  (cytosol)
   Genes: HMPREF1476_RS08315 or HMPREF1476_RS07860

3. Enolase, EC 4.2.1.11
   D-Glycerate 2-phosphate ⇌ H2O + Phosphoenolpyruvate  (cytosol)
   Genes: 1203554.3.1765_3.peg

4. Fructose-Bisphosphate Aldolase, EC 4.1.2.13
   D-Fructose 1,6-bisphosphate ⇌ Dihydroxyacetone phosphate + Glyceraldehyde 3-phosphate  (cytosol)
   Genes: 1203554.3.2116_5.peg

5. Triose-Phosphate Isomerase, EC 5.3.1.1
   Dihydroxyacetone phosphate ⇌ Glyceraldehyde 3-phosphate  (cytosol)
   Genes: 1203554.3.1882_45.peg

6. Glyceraldehyde-3-Phosphate Dehydrogenase, EC 1.2.1.12, 1.2.1.59
   Glyceraldehyde 3-phosphate + NAD+ + phosphate ⇌ 3-Phospho-D-glyceroyl phosphate + H+ + NADH  (cytosol)
   Genes: 1203554.3.127_11.peg

7. Phosphoglycerate Kinase, EC 2.7.2.3
   3-Phospho-D-glycerate + ATP ⇌ 3-Phospho-D-glyceroyl phosphate + ADP  (cytosol)
   Genes: 1203554.3.128_30.peg

8. Fructose-Bisphosphatase, EC 3.1.3.11
   D-Fructose 1,6-bisphosphate + H2O → D-Fructose 6-phosphate + phosphate  (cytosol)
   Genes: 1203554.3.2142_8.peg

9. beta-D-Glucose 6-phosphate ketol-isomerase, EC 5.3.1.9
   beta-D-glucose 6-phosphate ⇌ D-Fructose 6-phosphate  (cytosol)
   Genes: I6J16_RS11390 [WP_016475186.1] or HMPREF1476_RS10595

10. Glucose-6-Phosphate Isomerase, EC 5.3.1.9
   D-Glucose 6-phosphate ⇌ D-Fructose 6-phosphate  (cytosol)
   Genes: 1203554.3.2235_27.peg

11. pyruvate dehydrogenase (dihydrolipoamide dehydrogenase), EC 1.8.1.4
   dihydrolipoamide + NAD+ → H+ + lipoamide + NADH  (cytosol)
   Genes: HMPREF1476_RS08970

12. Phosphoglycerate Mutase, EC 5.4.2.1, 5.4.2.11, 5.4.2.12
   D-Glycerate 2-phosphate ⇌ 3-Phospho-D-glycerate  (cytosol)
   Genes: 1203554.3.1451_34.peg

13. Phosphoglucomutase, EC 5.4.2.2, 5.4.2.5, 5.4.2.8
   D-Glucose 1-phosphate ⇌ D-Glucose 6-phosphate  (cytosol)

14. alpha-D-Glucose 6-phosphate ketol-isomerase, EC 5.3.1.9
   D-Glucose 6-phosphate ⇌ beta-D-glucose 6-phosphate  (cytosol)
   Genes: I6J16_RS11390 [WP_016475186.1] or HMPREF1476_RS10595

15. phosphoenolpyruvate synthase, EC 2.7.9.2
   ATP + H2O + Pyruvate → AMP + 2 H+ + Phosphoenolpyruvate + phosphate  (cytosol)
   Genes: ppsA [WP_005429967.1] or HMPREF1476_RS03410

16. D-Glyceraldehyde:NAD+ Oxidoreductase Ec:1.2.1.3
   D-Glyceraldehyde + H2O + NAD+ ⇌ D-glycerate + 2 H+ + NADH  (cytosol)
   Genes: HMPREF1476_RS07860 or HMPREF1476_RS08315

Genes: HMPREF1476_RS06705, HMPREF1476_RS08315, HMPREF1476_RS07860, 1203554.3.1765_3.peg, 1203554.3.2116_5.peg, 1203554.3.2142_8.peg, I6J16_RS11390, HMPREF1476_RS10595, 1203554.3.127_11.peg, HMPREF1476_RS08970, 1203554.3.2235_27.peg, 1203554.3.128_30.peg, 1203554.3.1451_34.peg, ppsA, HMPREF1476_RS03410, 1203554.3.1882_45.peg

Subsystem: Glycolysis/gluconeogenesis